Phenylpropanoid biosynthesis in Edwardsiella tarda DT
Subsystem of AGORA2 Edwardsiella tarda DT, a genome-scale metabolic model of Edwardsiella tarda DT, version 2.01. It holds 4 reactions and 2 genes.

1. Coniferyl aldehyde:NADP oxidoreductase (CALDHOR)
   Coniferaldehyde + H2O + NADP+ ⇌ Ferulate + 2 H+ + NADPH  (cytosol)
   Genes: ETDT_RS03260 or hemA

2. Coniferyl aldehyde:NAD oxidoreductase (CALDOR)
   Coniferaldehyde + H2O + NAD+ ⇌ Ferulate + 2 H+ + NADH  (cytosol)
   Genes: ETDT_RS03260 or hemA

3. sinapoyl aldehyde:NADP oxidoreductase (SALDOR)
   H2O + NADP+ + Sinapaldehyde ⇌ 2 H+ + NADPH + Sinapate  (cytosol)
   Genes: ETDT_RS03260 or hemA

4. sinapoyl aldehyde:NAD oxidoreductase (SPLALDOR)
   H2O + NAD+ + Sinapaldehyde ⇌ 2 H+ + NADH + Sinapate  (cytosol)
   Genes: hemA or ETDT_RS03260